Nicotinate and nicotinamide metabolism in Ligilactobacillus ruminis
Subsystem of Lactobacillus ruminis strain ATCC 27780 (Tjmoutinho/Lactobacillus), a genome-scale metabolic model of Ligilactobacillus ruminis. It holds 10 reactions and 11 genes.
The model file names no subsystems; reactions are grouped by the subsystem or pathway that their identifiers have in BiGG, VMH, KEGG or MetaCyc, so a group may be only a fragment of its pathway.

reaction | equation | compartment | EC | gene rule | PMID
Nicotinamide amidohydrolase | H2O + Nicotinamide -> NH3 + Niacin | cytosol | 3.5.1.19, 3.5.1.4 | 1623_._10_._peg_._9 | -
Nicotinate D-ribonucleotide:diphosphate phosphoribosyltransferase | PPi + Nicotinate ribonucleotide <-> PRPP + Niacin | cytosol | 2.4.2.11 | 1623_._10_._peg_._780 | -
Nicotinate-nucleotide:pyrophosphate phosphoribosyltransferase (carboxylating) | H+ + PRPP + Quinolinate -> CO2 + PPi + Nicotinate ribonucleotide | cytosol | 2.4.2.19 | (1623_._10_._peg_._2102 or 1623_._10_._peg_._228) or 1623_._10_._peg_._1652 | -
ATP:nicotinamide-nucleotide adenylyltransferase | ATP + Nicotinate ribonucleotide <-> PPi + Deamido-NAD | cytosol | 2.7.7.1, 2.7.7.18 | 1623_._10_._peg_._1443 or 1623_._10_._peg_._1443 | -
deamido-NAD+:ammonia ligase (AMP-forming) | ATP + NH3 + Deamido-NAD -> NAD + PPi + AMP + 2 H+ | cytosol | 6.3.1.5, 6.3.5.1 | 1623_._10_._peg_._714 | -
ATP:N-ribosylnicotinamide 5'-phosphotransferase | ATP + N-Ribosylnicotinamide <-> ADP + H+ + Nicotinamide ribonucleotide | cytosol | 2.7.1.22 | 1623_._10_._peg_._1371 | -
ATP:nicotinamide-nucleotide adenylyltransferase | ATP + Nicotinamide ribonucleotide <-> NAD + PPi | cytosol | 2.7.7.1, 2.7.7.18 | 1623_._10_._peg_._1443 | -
ATP:NAD+ 2'-phosphotransferase | ATP + NAD <-> NADP + ADP + H+ | cytosol | 2.7.1.23 | 1623_._10_._peg_._947 | -
L-aspartate:oxygen oxidoreductase | O2 + L-Aspartate -> H2O2 + H+ + Iminoaspartate | cytosol | 1.4.3.16 | 1623_._10_._peg_._2101 | -
glycerone phosphate:iminosuccinate alkyltransferase (cyclizing) | Glycerone-phosphate + Iminoaspartate -> 2 H2O + Phosphate + Quinolinate | cytosol | 2.5.1.72 | 1623_._10_._peg_._2100 | -

Genes: 1623_._10_._peg_._2100, 1623_._10_._peg_._2102, 1623_._10_._peg_._228, 1623_._10_._peg_._1652, 1623_._10_._peg_._9, 1623_._10_._peg_._1443, 1623_._10_._peg_._780, 1623_._10_._peg_._1371, 1623_._10_._peg_._947, 1623_._10_._peg_._2101, 1623_._10_._peg_._714